Glycerolipid Synthesis in Helicobacter pylori 26695
Subsystem of iIT341 (opencobra/m_model_collection), a genome-scale metabolic model of Helicobacter pylori 26695. It holds 10 reactions and 8 genes.
The model file names no subsystems; reactions are grouped by the subsystem or pathway that their identifiers have in BiGG, VMH, KEGG or MetaCyc, so a group may be only a fragment of its pathway.

1. Phosphatidic acid synthase Hp specific (PASYN_HP)
   Glycerol 3-phosphate + Myristoyl-ACP (n-C14:0ACP) + 19 carbon cyclopropane-ACP -> 2 acyl carrier protein + Phosphatidic acid Hp specific  (cytosol)
   Genes: HP1348

2. CDP-Diacylglycerol synthetase Hp specific (DASYN_HP), EC 2.7.7.41
   CTP + H+ + Phosphatidic acid Hp specific <-> Diphosphate + CDP-Diacylglycerol Hp specific  (cytosol)
   Genes: HP0215

3. CDP-Diacylglycerol pyrophosphatase Hp specific (CDAPPA_HP), EC 3.6.1.26
   H2O + CDP-Diacylglycerol Hp specific -> 2 H+ + CMP + Phosphatidic acid Hp specific  (cytosol)
   Genes: HP0871

4. Phosphatidylglycerol synthase Hp specific (PGSA_HP), EC 2.7.8.5
   Glycerol 3-phosphate + CDP-Diacylglycerol Hp specific <-> H+ + Phosphatidylglycerol phosphate Hp specific + CMP  (cytosol)
   Genes: HP1016

5. Phosphatidylglycerol phosphate phosphatase Hp specific (PGPP_HP), EC 3.1.3.27
   H2O + Phosphatidylglycerol phosphate Hp specific -> Phosphatidylglycerol Hp specific + Phosphate  (cytosol)
   Genes: HP0737

6. Cardiolipin Synthase (Hpi) (CLPNS_HP)
   2 Phosphatidylglycerol Hp specific <-> Glycerol + Cardiolipin (Hpylori)  (cytosol)

7. Phosphatidylserine synthase Hp specific (PSSA_HP), EC 2.7.8.8
   L-Serine + CDP-Diacylglycerol Hp specific <-> H+ + Phosphatidylserine Hp specific + CMP  (cytosol)
   Genes: HP1071

8. Phosphatidylserine decarboxylase Hp specific (PSD_HP), EC 4.1.1.65
   H+ + Phosphatidylserine Hp specific -> CO2 + Phosphatidylethanolamine Hp specific  (cytosol)
   Genes: HP1357

9. ethanolamine phosphotransferase (PEPT_HP)
   H+ + CMP + Phosphatidylethanolamine Hp specific <-> 1,2-Diacylglycerol Hp specific + CDPethanolamine  (cytosol)

10. Diacylglycerol kinase Hp specific (DAGK_HP)
   ATP + 1,2-Diacylglycerol Hp specific -> H+ + Phosphatidic acid Hp specific + ADP  (cytosol)
   Genes: HP0700